A KEGG organism pathway
Organism: Planococcus sp. MB-3u-03 (Prokaryotes > Bacteria > Bacilli > Planococcus)
Projected from a reference pathway through KEGG orthologs, so not all of it need apply to this organism.

[Reactions]
  2-Oxo-2,3-dihydrofuran-5-acetate => 3-Oxoadipate. 2-Oxo-2,3-dihydrofuran-5-acetate + H2O <=> 3-Oxoadipate (R02991, EC 3.1.1.24). Catalysed by 3-oxoadipate enol-lactonase: CW734_05815.
  Catechol => 2-Hydroxymuconate semialdehyde. Catechol + Oxygen <=> 2-Hydroxymuconate semialdehyde (R00816, EC 1.13.11.2). Catalysed by catechol 2,3-dioxygenase: CW734_03130.
  2-Hydroxy-2,4-pentadienoate => 4-Hydroxy-2-oxopentanoate. 2-Hydroxy-2,4-pentadienoate + H2O <=> 4-Hydroxy-2-oxopentanoate (R02601, EC 4.2.1.80). Catalysed by 2-keto-4-pentenoate hydratase: CW734_02995.
  2-Hydroxymuconate <=> gamma-Oxalocrotonate (R03966, EC 5.3.2.6). Catalysed by 4-oxalocrotonate tautomerase: CW734_14495.
  3-Oxoadipyl-CoA => Succinyl-CoA + Acetyl-CoA. Succinyl-CoA + Acetyl-CoA <=> CoA + 3-Oxoadipyl-CoA (R00829, EC 2.3.1.16). Catalysed by acetyl-CoA acyltransferase: CW734_03520.
  3-Hydroxypimeloyl-CoA => 3-Oxopimeloyl-CoA. 3-Hydroxypimeloyl-CoA + NAD+ <=> 3-Oxopimeloyl-CoA + NADH + H+ (R05305, EC 1.1.1.35). Catalysed by 3-hydroxyacyl-CoA dehydrogenase: CW734_07130.
  3-Oxopimeloyl-CoA => Glutaryl-CoA. 3-Oxopimeloyl-CoA + CoA <=> Glutaryl-CoA + Acetyl-CoA (R05586, EC 2.3.1.16). Catalysed by acetyl-CoA acyltransferase: CW734_03520.
  Crotonoyl-CoA => (S)-3-Hydroxybutanoyl-CoA. (S)-3-Hydroxybutanoyl-CoA <=> Crotonoyl-CoA + H2O (R03026, EC 4.2.1.17). Catalysed by enoyl-CoA hydratase: CW734_08215.
  (S)-3-Hydroxybutanoyl-CoA => Acetoacetyl-CoA. (S)-3-Hydroxybutanoyl-CoA + NADP+ <=> Acetoacetyl-CoA + NADPH + H+ (R01976, EC 1.1.1.157). Catalysed by 3-hydroxybutyryl-CoA dehydrogenase: CW734_13815, CW734_14390, CW734_15165.
  Acetoacetyl-CoA => Acetyl-CoA. 2 Acetyl-CoA <=> CoA + Acetoacetyl-CoA (R00238, EC 2.3.1.16, 2.3.1.9). Catalysed by acetyl-CoA C-acetyltransferase: CW734_10935, CW734_14395; acetyl-CoA acyltransferase: CW734_03520.
  Glutaryl-CoA => Glutaconyl-1-CoA. Glutaryl-CoA + Acceptor <=> Glutaconyl-1-CoA + Reduced acceptor (R05579, EC 1.3.99.32). Catalysed by glutaryl-CoA dehydrogenase (non-decarboxylating): CW734_14790.
  3-Sulfocatechol => 2-Hydroxymuconate. 3-Sulfocatechol + Oxygen + H2O <=> 2-Hydroxymuconate + Sulfite (R07795, EC 1.13.11.2). Catalysed by catechol 2,3-dioxygenase: CW734_03130.

[Compounds on the reference map, across all species]
Pyruvate; Acetyl-CoA; Oxaloacetate; Acetaldehyde; Catechol; Succinyl-CoA; Phenol; 4-Hydroxybenzoate; Benzoate; 2,3-Dihydroxybenzoate; 3,4-Dihydroxybenzoate; Acetoacetyl-CoA; Benzoyl-CoA; Glutaryl-CoA; Hydroquinone; 3-Hydroxybenzoate; 2-Hydroxy-2,4-pentadienoate; 2,5-Dihydroxybenzoate; 2-Hydroxymuconate semialdehyde; 3-Oxoadipate; Crotonoyl-CoA; Pimeloyl-CoA; (S)-3-Hydroxybutanoyl-CoA; 3-Carboxy-cis,cis-muconate; 2-Carboxy-2,5-dihydro-5-oxofuran-2-acetate; Benzene; Resorcinol; 2-Maleylacetate; 3-Oxoadipyl-CoA; Glutaconyl-1-CoA; cis,cis-Muconate; 2-Hydroxymuconate; 4-Methoxybenzoate; Benzene-1,2,4-triol; 4-Hydroxybenzoyl-CoA; gamma-Oxalocrotonate; 2-Oxo-2,3-dihydrofuran-5-acetate; 4-Hydroxy-2-oxopentanoate; 2-Pyrone-4,6-dicarboxylate; 3-Hydroxy-cis,cis-muconate; 4-Oxocyclohexanecarboxylate; cis-1,2-Dihydrobenzene-1,2-diol; 4-Carboxy-4-hydroxy-2-oxoadipate; (1E,3E)-4-Hydroxybuta-1,3-diene-1,2,4-tricarboxylate; trans-4-Hydroxycyclohexanecarboxylate; (1E)-4-Oxobut-1-ene-1,2,4-tricarboxylate; 3-Carboxy-2-hydroxymuconate semialdehyde; 4-Carboxy-2-hydroxymuconate semialdehyde; 3-Carboxy-2,5-dihydro-5-oxofuran-2-acetate; 2-Hydroxy-2-hydropyrone-4,6-dicarboxylate; Parapyruvate; 4-Methylene-2-oxoglutarate; (1R,6S)-1,6-Dihydroxycyclohexa-2,4-diene-1-carboxylate; Cyclohexa-1,5-diene-1-carbonyl-CoA; 2-Aminobenzenesulfonate; 3-Sulfocatechol; 3-Hydroxypimeloyl-CoA; 3-Oxopimeloyl-CoA; 6-Carboxyhex-2-enoyl-CoA; 6-Hydroxycyclohex-1-ene-1-carbonyl-CoA; Cyclohexa-2,5-diene-1-carbonyl-CoA; Cyclohexa-1,4-diene-1-carbonyl-CoA; Cyclohex-1-ene-1-carbonyl-CoA; 2-Hydroxycyclohexane-1-carbonyl-CoA; 2-Oxocyclohexane-1-carbonyl-CoA; 6-Oxocyclohex-1-ene-1-carbonyl-CoA; Cyclohexane-1-carboxylate; Cyclohexane-1-carbonyl-CoA; 5-Carboxy-2-pentenoyl-CoA; (S)-5-Oxo-2,5-dihydrofuran-2-acetate; 3,4-Didehydroadipyl-CoA; 3,4-Didehydroadipyl-CoA semialdehyde; 2,3-Epoxy-2,3-dihydrobenzoyl-CoA; 2,6-Dihydroxybenzoate; cis-4-Hydroxycyclohexane-1-carboxylate; 4-Oxocyclohex-2-ene-1-carboxylate; 4-Oxocyclohex-2,5-dienecarboxylate

The pathway described above: Benzoate degradation - Planococcus sp. MB-3u-03
KEGG pathway plx00362
Class: Metabolism > Xenobiotics biodegradation and metabolism

[Related pathways]
  Glycolysis / Gluconeogenesis; Citrate cycle (TCA cycle); Tyrosine metabolism; Phenylalanine metabolism; Chlorocyclohexane and chlorobenzene degradation; Aminobenzoate degradation; Folate biosynthesis
